One subsystem of AGORA2 Helicobacter pylori 2018, a genome-scale metabolic model of Helicobacter pylori 2018, version 2.01: 9 reactions and 9 genes.
Reactions are grouped by the subsystem they have in other AGORA2 strains.

1. L-alanine dehydrogenase, EC 1.4.1.1
   L-alanine + Water + Nicotinamide adenine dinucleotide → proton + Nicotinamide adenine dinucleotide - reduced + Ammonium + Pyruvate  (cytoplasm)
   Genes: 985080.3.1529.peg

2. Alanine Racemase, EC 5.1.1.1
   L-alanine ⇌ D-alanine  (cytoplasm)
   Genes: 985080.3.954.peg
   Rhea 20252; KEGG R00401; MetaNetX MNXR95693

3. D-alanine--D-alanine ligase (EC 6.3.2.4)
   2 D-alanine + ATP → ADP + D-Alanyl-D-alanine + proton + hydrogenphosphate  (cytoplasm)
   MetaNetX MNXR614

4. D-Amino acid dehydrogenase, EC 1.4.99.1
   D-alanine + Flavin adenine dinucleotide oxidized + Water → Flavin adenine dinucleotide reduced + Ammonium + Pyruvate  (cytoplasm)
   Genes: HP2018_RS04505
   MetaNetX MNXR82105

5. Argininosuccinate Lyase, EC 4.3.2.1
   N(omega)-(L-Arginino)succinate ⇌ L-arginine + Fumarate  (cytoplasm)
   Genes: 985080.3.1111_25.peg
   Rhea 24023; KEGG R01086; MetaNetX MNXR95948

6. L Aspartate ammonia ligase ADP forming
   L-aspartate + ATP + Ammonium ⇌ ADP + L-asparagine + proton + hydrogenphosphate  (cytoplasm)
   Genes: WP_001197130.1
   MetaNetX MNXR93660

7. L-Asparagine:hydroxylamine gamma-aspartyltransferase
   L-asparagine + proton + Hydroxylamine ⇌ L-Aspartylhydroxamate + Ammonium  (cytoplasm)
   Genes: WP_000117399.1

8. L-aspartase, EC 4.3.1.1
   L-aspartate → Fumarate + Ammonium  (cytoplasm)
   Genes: WP_001217501.1 or HP2018_RS03105
   Rhea 16604; KEGG R00490; MetaNetX MNXR96099

9. Aspartate Transaminase, EC 2.6.1.1
   2-Oxoglutarate + L-aspartate ⇌ L-glutamate + Oxaloacetate  (cytoplasm)
   Genes: 985080.3.677.peg
   Rhea 21827; KEGG R00355; MetaNetX MNXR96079

Subsystem: Alanine and aspartate metabolism